Heme synthesis in Staphylococcus aureus O11
Subsystem of AGORA2 Staphylococcus aureus O11, a genome-scale metabolic model of Staphylococcus aureus O11, version 2.01. It holds 10 reactions and 10 genes.

1. glutamate-1-semialdehyde aminotransferase (G1SAT), EC 5.4.3.8
   L-Glutamate 1-semialdehyde <-> 5-Amino-4-oxopentanoate  (cytosol)
   Genes: SaO11_01685 or SaO11_01520

2. Porphobilinogen Synthase (PPBNGS), EC 4.2.1.24
   2 5-Amino-4-oxopentanoate -> 2 H2O + H+ + Porphobilinogen  (cytosol)
   Genes: SaO11_01521

3. Hydroxymethylbilane Synthase (HMBS), EC 2.5.1.61, 4.3.1.8
   H2O + 4 Porphobilinogen -> Hydroxymethylbilane + 4 Ammonium  (cytosol)
   Genes: SaO11_01523

4. Uroporphyrinogen-Iii Synthase (UPP3S), EC 4.2.1.75
   Hydroxymethylbilane -> H2O + Uroporphyrinogen III  (cytosol)
   Genes: SaO11_01522

5. Uroporphyrinogen Decarboxylase (Uroporphyrinogen Iii) (UPPDC1), EC 4.1.1.37
   4 H+ + Uroporphyrinogen III -> 4 CO2 + Coproporphyrinogen III  (cytosol)
   Genes: SaO11_01656

6. Coproporphyrinogen Oxidase (O2 Required) (CPPPGO), EC 1.3.3.3
   Coproporphyrinogen III + 2 H+ + O2 -> 2 CO2 + 2 H2O + Protoporphyrinogen IX  (cytosol)
   Genes: SaO11_01449

7. protoporphyrin hydrolase (PPPH), EC 1.3.3.4
   3 O2 + 2 Protoporphyrinogen IX -> 6 H2O + 2 Protoporphyrin  (cytosol)
   Genes: SaO11_01654

8. Ferrochelatase, Cytosol (FCLTc)
   Fe2+ + Protoporphyrin -> 2 H+ + Protoheme  (cytosol)
   Genes: SaO11_01655

9. Heme O synthase (HEMEOS), EC 2.5.1.-
   Farnesyl diphosphate + H2O + Protoheme -> Heme O + Diphosphate  (cytosol)
   Genes: SaO11_00999

10. uroporphyrinogen decarboxylase (uroporphyrinogen I) (UPPDC2b), EC 4.1.1.37
   UroporphyrinogenI + 4 H+ -> 4 CO2 + Coproporphyrinogen I  (cytosol)
   Genes: SaO11_01656

Genes: SaO11_01449, SaO11_01655, SaO11_01685, SaO11_01520, SaO11_00999, SaO11_01523, SaO11_01521, SaO11_01654, SaO11_01522, SaO11_01656